One subsystem of new_model_v2 (LewisLabUCSD/celegans_reconciliation), a genome-scale metabolic model of an organism or community that the file does not name: 6 reactions and 10 genes.

1. Protein-L-isoaspartate(D-aspartate) O-methyltransferase, EC 2.1.1.77
   S-Adenosyl-L-methionine + [protein]-L-beta-isoaspartate <=> S-Adenosyl-L-homocysteine + protein L-beta-isoaspartate -alpha-methyl ester  (mitochondrion)
   Genes: R119.5
   Note: proteins: R119.5

2. Histone-lysine N-methyltransferase, EC 2.1.1.43
   S-Adenosyl-L-methionine + histone-L-lysine <=> H+ + S-Adenosyl-L-homocysteine + Histone N6-methyl-L-lysine  (mitochondrion)
   Genes: (W06D11.4) or (F54F7.7) or (D1053.2)
   Note: proteins: W06D11.4, F54F7.7, D1053.2

3. Protein-L-isoaspartate(D-aspartate) O-methyltransferase, EC 2.1.1.77
   S-Adenosyl-L-methionine + [protein]-L-beta-isoaspartate <=> S-Adenosyl-L-homocysteine + protein L-beta-isoaspartate -alpha-methyl ester  (cytosol)
   Genes: R119.5
   Note: proteins: R119.5

4. Histone-lysine N-methyltransferase, EC 2.1.1.43
   S-Adenosyl-L-methionine + histone-L-lysine <=> H+ + S-Adenosyl-L-homocysteine + Histone N6-methyl-L-lysine  (cytosol)
   Genes: (R05D3.11) or (W06D11.4) or (F55G7.2) or (F54F7.7) or (T26A5.72) or (ZC53.6) or (T26A5.71)
   Note: proteins: MONOMER909-4774, W06D11.4, F55G7.2, F54F7.7, K09F5.5, ZC53.6, F34D6.4

5. Protein-L-isoaspartate(D-aspartate) O-methyltransferase, EC 2.1.1.77
   S-Adenosyl-L-methionine + [protein]-L-beta-isoaspartate <=> S-Adenosyl-L-homocysteine + protein L-beta-isoaspartate -alpha-methyl ester  (nucleus)
   Genes: R119.5
   Note: proteins: R119.5

6. Histone-lysine N-methyltransferase, EC 2.1.1.43
   histone-L-lysine + S-Adenosyl-L-methionine <=> Histone N6-methyl-L-lysine + H+ + S-Adenosyl-L-homocysteine  (nucleus)
   Genes: (F55G7.2) or (F54F7.7) or (D1053.2) or (T26A5.72) or (ZC53.6) or (T12F5.4)
   Note: proteins: F55G7.2, F54F7.7, D1053.2, K09F5.5, ZC53.6, T12F5.4

Genes: R119.5, R05D3.11, W06D11.4, F55G7.2, F54F7.7, T26A5.72, ZC53.6, T26A5.71, D1053.2, T12F5.4

Subsystem: N-methyltransferases